AGORA2 Streptococcus dysgalactiae subsp equisimilis RE378: Miscellaneous
Organism: Streptococcus dysgalactiae subsp equisimilis RE378
10 reactions and 13 genes.

reaction | equation | compartment | EC | gene rule | PMID
GLYALDPP: D-Glyceraldehyde 3-phosphate phosphatase | L-arginine + Glyceraldehyde 3-phosphate <-> proton + L-N2-(2-Carboxyethyl)arginine + hydrogenphosphate | cytosol | - | GGS_RS03685 or WP_015017176.1 or GGS_RS06765 or WP_015016870.1 | -
H2CO3D: Carboxylic Acid Dissociation | Carbon dioxide + Water <-> proton + Bicarbonate | cytosol | 4.2.1.1 | GGS_RS09455 or (I6H74_RS03820 [WP_003057059.1] or WP_015017432.1) | -
HMR_9492: Peptidylproline Cis-Trans-Isomerase | Peptidylproline-(Omega=0) <-> Peptidylproline-(Omega=180) | cytosol | 5.2.1.8 | WP_042357970.1 | -
OHNADOR: alcohol:NAD+ oxidoreductase | 2-Hydroxymethylnaphthalene + Nicotinamide adenine dinucleotide <-> 2-Naphthaldehyde + proton + Nicotinamide adenine dinucleotide - reduced | cytosol | - | WP_003055460.1 or GGS_RS00310 or GGS_RS00315 | -
OHOR: alcohol:NAD+ oxidoreductase | 1-Hydroxymethylnaphthalene + Nicotinamide adenine dinucleotide <-> 1-Naphthaldehyde + proton + Nicotinamide adenine dinucleotide - reduced | cytosol | - | GGS_RS00315 or GGS_RS00310 or WP_003055460.1 | -
POHNADOR: primary_alcohol:NAD+ oxidoreductase | Primary alcohol + Nicotinamide adenine dinucleotide <-> Aldehyde + proton + Nicotinamide adenine dinucleotide - reduced | cytosol | - | GGS_RS00310 or WP_003055460.1 or GGS_RS00315 | -
PPH: [Acetyl-CoA carboxylase] phosphate phosphohydrolase | [Acetyl-CoA carboxylase] phosphate + Water <-> [Acetyl-CoA carboxylase] + proton + hydrogenphosphate | cytosol | - | I6H74_RS01300 [WP_003059365.1] | -
SOHOR: Secondary_alcohol:NAD+ oxidoreductase | Secondary alcohol + Nicotinamide adenine dinucleotide <-> proton + Ketone + Nicotinamide adenine dinucleotide - reduced | cytosol | - | WP_003055460.1 or GGS_RS00310 or GGS_RS00315 | -
r0610: CTP:D-Tagatose 6-Phosphate 1-Phosphotransferase | D-tagatofuranose 6-phosphate(2-) + CTP <-> D-tagatofuranose 1,6-bisphosphate(4-) + CDP + proton | cytosol | - | GGS_RS00770 | -
r0611: ITP:D-Tagatose 6-Phosphate 1-Phosphotransferase | D-tagatofuranose 6-phosphate(2-) + ITP(3-) <-> D-tagatofuranose 1,6-bisphosphate(4-) + proton + IDP(3-) | cytosol | - | GGS_RS00770 | -

Genes: GGS_RS03685, WP_015017176.1, GGS_RS06765, WP_015016870.1, GGS_RS09455, I6H74_RS03820, WP_015017432.1, WP_042357970.1, WP_003055460.1, GGS_RS00310, GGS_RS00315, I6H74_RS01300, GGS_RS00770